Glycolysis / gluconeogenesis in Saccharomyces cerevisiae S288C
Subsystem of Model Exported from COBRA Toolbox (hongzhonglu/yeast_GEM_multi_omics_analysis), a genome-scale metabolic model of Saccharomyces cerevisiae S288C. It holds 27 reactions and 43 genes.

1. mitochondrial alcohol dehydrogenase (r_0165)
   acetaldehyde + H+ + NADH => ethanol + NAD  (cytoplasm)
   Genes: ADH4 or ADH3

2. aldehyde dehydrogenase (acetylaldehyde, NAD) (r_0174)
   acetaldehyde + H2O + NAD => acetate + 2 H+ + NADH  (cytoplasm)
   Genes: ALD4

3. D-fructose 1-phosphate D-glyceraldehyde-3-phosphate-lyase (r_0322)
   D-fructose 1-phosphate <=> D-glyceraldehyde + dihydroxyacetone phosphate  (cytoplasm)
   Genes: FBA1

4. fructose-bisphosphate aldolase (r_0450)
   D-fructose 1,6-bisphosphate <=> dihydroxyacetone phosphate + glyceraldehyde 3-phosphate  (cytoplasm)
   Genes: FBA1

5. sedoheptulose 1,7-bisphosphate D-glyceraldehyde-3-phosphate-lyase (r_0990)
   sedoheptulose 1,7-bisphosphate <=> D-erythrose 4-phosphate + dihydroxyacetone phosphate  (cytoplasm)
   Genes: FBA1

6. triose-phosphate isomerase (r_1054)
   dihydroxyacetone phosphate <=> glyceraldehyde 3-phosphate  (cytoplasm)
   Genes: TPI1

7. glyceraldehyde-3-phosphate dehydrogenase (r_0486)
   glyceraldehyde 3-phosphate + NAD + phosphate <=> 1,3-bisphospho-D-glycerate + H+ + NADH  (cytoplasm)
   Genes: TDH3 or TDH1 or TDH2

8. diphosphoglyceromutase (r_0356)
   1,3-bisphospho-D-glycerate <=> 2,3-bisphospho-D-glyceric acid + H+  (cytoplasm)
   Genes: GPM1

9. phosphoglycerate kinase (r_0892)
   1,3-bisphospho-D-glycerate + ADP <=> 3-phosphonato-D-glycerate(3-) + ATP  (cytoplasm)
   Genes: PGK1

10. phosphoglycerate mutase (r_0893)
   3-phosphonato-D-glycerate(3-) <=> 2-phospho-D-glyceric acid  (cytoplasm)
   Genes: YOR283W or GPM1

11. enolase (r_0366)
   2-phospho-D-glyceric acid <=> H2O + phosphoenolpyruvate  (cytoplasm)
   Genes: ERR2 or ENO1 or ENO2 or ERR3 or ERR1

12. pyruvate kinase (r_0962)
   ADP + H+ + phosphoenolpyruvate => ATP + pyruvate  (cytoplasm)
   Genes: CDC19 or PYK2

13. pyruvate decarboxylase (r_0959)
   H+ + pyruvate => acetaldehyde + carbon dioxide  (cytoplasm)
   Genes: PDC6 or PDC1 or PDC5

14. aldehyde dehydrogenase (acetaldehyde, NADP) (r_0173)
   acetaldehyde + H2O + NADP(+) => acetate + 2 H+ + NADPH  (cytoplasm)
   Genes: ALD6

15. pyruvate decarboxylase (acetoin-forming) (r_0960)
   acetaldehyde + H+ + pyruvate => (R)-acetoin + carbon dioxide  (cytoplasm)
   Genes: PDC6 or PDC1 or PDC5

16. alcohol dehydrogenase, (acetaldehyde to ethanol) (r_2115)
   acetaldehyde + H+ + NADH => ethanol + NAD  (cytoplasm)
   Genes: ADH5 or ADH1

17. alcohol dehydrogenase (ethanol to acetaldehyde) (r_0163)
   ethanol + NAD => acetaldehyde + H+ + NADH  (cytoplasm)
   Genes: ADH2

18. acetaldehyde dehydrogenase (r_2116)
   acetaldehyde + H2O + NAD => acetate + 2 H+ + NADH  (cytoplasm)
   Genes: HFD1 or ALD2 or ALD5 or ALD4
   Note: MetaNetX ID curated (PR #220) | KEGG ID curated (PR #220) | model.S(601,851) curated (PR #222)

19. hexokinase (D-fructose:ATP) (r_0533)
   ATP + D-fructose => ADP + D-fructose 6-phosphate + H+  (cytoplasm)
   Genes: NGK1 or HXK1 or HXK2

20. glucose-6-phosphate isomerase (r_0467)
   D-glucose 6-phosphate <=> D-fructose 6-phosphate  (cytoplasm)
   Genes: PGI1
   Note: alternative MetaNetX ID MNXR130328 (PR #220)

21. phosphofructokinase (r_0886)
   ATP + D-fructose 6-phosphate => ADP + D-fructose 1,6-bisphosphate + H+  (cytoplasm)
   Genes: PFK1 and PFK2

22. hexokinase (D-glucose:ATP) (r_0534)
   ATP + D-glucose => ADP + D-glucose 6-phosphate + H+  (cytoplasm)
   Genes: NGK1 or GLK1 or HXK1 or HXK2 or EMI2

23. hexokinase (D-mannose:ATP) (r_0535)
   ATP + D-mannose => ADP + D-mannose 6-phosphate + H+  (cytoplasm)
   Genes: NGK1 or HXK1 or HXK2

24. pyruvate dehydrogenase (r_0961)
   coenzyme A + NAD + pyruvate => acetyl-CoA + carbon dioxide + NADH  (cytoplasm)
   Genes: PDB1 and PDA1 and LPD1 and PDX1 and LAT1

25. alpha-D-Glucose 6-phosphate ketol-isomerase (r_4288)
   alpha-D-Glucose 6-phosphate <=> beta-D-Glucose 6-phosphate  (cytoplasm)
   Genes: YMR099C
   Note: added after new annotation (PR #142)

26. phosphofructokinase (s7p) (r_0887)
   ATP + sedoheptulose 7-phosphate => ADP + H+ + sedoheptulose 1,7-bisphosphate  (cytoplasm)
   Genes: PFK1 and PFK2

27. sedoheptulose bisphosphatase (r_2126)
   H2O + sedoheptulose 1,7-bisphosphate => phosphate + sedoheptulose 7-phosphate  (cytoplasm)
   Genes: SHB17
   Note: model.S(610,855) curated (PR #222)